One subsystem of . (ModelSEED/MicrobiomeNotebooks), a genome-scale metabolic model of [Eubacterium] siraeum DSM 15702: 7 reactions and 6 genes.
The model file names no subsystems; reactions are grouped by the subsystem or pathway that their identifiers have in BiGG, VMH, KEGG or MetaCyc, so a group may be only a fragment of its pathway.

- ATP + Toxopyrimidine → ADP + H+ + 4-Amino-5-phosphomethyl-2-methylpyrimidine in the cytosol. ATP:4-amino-5-hydroxymethyl-2-methylpyrimidine 5-phosphotransferase (EC 2.7.1.49), encoded by EIBLKL_04525.
- ATP + H+ + 4-Amino-5-phosphomethyl-2-methylpyrimidine → ADP + 4-Amino-2-methyl-5-diphosphomethylpyrimidine in the cytosol. ATP:4-amino-2-methyl-5-phosphomethylpyrimidine phosphotransferase (EC 2.7.4.7), encoded by EIBLKL_04525 or EIBLKL_04525.
- 4-Methyl-5--2-phosphoethyl-thiazole + 4-Amino-2-methyl-5-diphosphomethylpyrimidine → PPi + Thiamine phosphate in the cytosol. 2-methyl-4-amino-5-hydroxymethylpyrimidine-diphosphate:4-methyl-5-(2-phosphoethyl)-thiazole 2-methyl-4-aminopyridine-5-methenyltransferase (EC 2.5.1.3), encoded by EIBLKL_04520.
- 2 H+ + 4-Amino-2-methyl-5-diphosphomethylpyrimidine + 2-(2-Carboxy-4-methylthiazol-5-yl)ethyl phosphate → CO2 + PPi + Thiamine phosphate in the cytosol. thiamine-phosphate diphosphorylase (EC 2.5.1.3), encoded by EIBLKL_04520.
- ATP + Thiamin → AMP + TPP + H+ in the cytosol. ATP:thiamine diphosphotransferase (EC 2.7.6.2), encoded by EIBLKL_06825 or EIBLKL_06825.
- Pyruvate + H+ + Glyceraldehyde3-phosphate → CO2 + 1-deoxy-D-xylulose5-phosphate in the cytosol. 1-Deoxy-D-xylulose-5-phosphate pyruvate-lyase (carboxylating) (EC 2.2.1.7), encoded by EIBLKL_03625 or EIBLKL_05115.
- ATP + 4-Methyl-5--2-hydroxyethyl-thiazole → ADP + H+ + 4-Methyl-5--2-phosphoethyl-thiazole in the cytosol. ATP:4-methyl-5-(2-hydroxyethyl)-thiazole 2-phosphotransferase (EC 2.7.1.50), encoded by EIBLKL_00800.

Subsystem: Thiamine metabolism